AGORA2 Acinetobacter baumannii ATCC 17978: Glyoxylate and dicarboxylate metabolism
Organism: Acinetobacter baumannii ATCC 17978
14 reactions and 15 genes.

- Formamide + H2O → Formate + Ammonium in the cytosol. formamidase (EC 3.5.1.49), no gene assigned.
- Formate + NAD+ → CO2 + NADH in the cytosol. Formate Dehydrogenase (EC 1.2.1.2), encoded by Acinetobacter_baumannii_ATCC_17978__.RAST.CDS.426 or Acinetobacter_baumannii_ATCC_17978__.RAST.CDS.425.
- Oxidized ferredoxin + 2 L-glutamate ⇌ 2-Oxoglutarate + Reduced ferredoxin + L-glutamine in the cytosol. glu-L[c]:ferredoxin oxidoreductase (transaminating) (EC 1.4.7.1), encoded by Acinetobacter_baumannii_ATCC_17978__.RAST.CDS.3550.
- CoA + H+ + L-malate ⇌ Acetyl-CoA + glyoxylate + H2O in the cytosol. Glyoxylate synthase, reversible (EC 2.3.3.9), encoded by Acinetobacter_baumannii_ATCC_17978__.RAST.CDS.3019.
- glyoxylate + H2O + NAD+ → 2 H+ + NADH + oxalate(2-) in the cytosol. Glyoxylate Oxidase, encoded by Acinetobacter_baumannii_ATCC_17978__.RAST.CDS.2322 or Acinetobacter_baumannii_ATCC_17978__.RAST.CDS.228 or Acinetobacter_baumannii_ATCC_17978__.RAST.CDS.3612 or Acinetobacter_baumannii_ATCC_17978__.RAST.CDS.1875 or Acinetobacter_baumannii_ATCC_17978__.RAST.CDS.2477.
- glyoxylate + H+ + NADH → glycolate + NAD+ in the cytosol. Glycolate dehydrogenase (NAD) (EC 1.1.1.26), encoded by Acinetobacter_baumannii_ATCC_17978__.RAST.CDS.25 and Acinetobacter_baumannii_ATCC_17978__.RAST.CDS.25.
- glyoxylate + H+ + NADPH → glycolate + NADP+ in the cytosol. Glycolate Dehydrogenase (NADP) (EC 1.1.1.79), encoded by Acinetobacter_baumannii_ATCC_17978__.RAST.CDS.25 and Acinetobacter_baumannii_ATCC_17978__.RAST.CDS.25.
- 3-hydroxypyruvate ⇌ 2-Hydroxy-3-oxopropanoate in the cytosol. hydroxypyruvate isomerase (EC 5.3.1.22), encoded by Acinetobacter_baumannii_ATCC_17978__.RAST.CDS.1996.
- 2-Hydroxy-3-oxopropanoate + H+ + NADH → D-glycerate + NAD+ in the cytosol. tartronate semialdehyde reductase irreversible, encoded by Acinetobacter_baumannii_ATCC_17978__.RAST.CDS.3236.
- H+ + L-tartrate ⇌ CO2 + D-glycerate in the cytosol. (R,R)-tartrate carboxy-lyase (D-glycerate-forming) (EC 4.1.1.73), encoded by Acinetobacter_baumannii_ATCC_17978__.RAST.CDS.2216 and Acinetobacter_baumannii_ATCC_17978__.RAST.CDS.2216.
- 2-Hydroxy-3-oxopropanoate + H+ + NADPH ⇌ D-glycerate + NADP+ in the cytosol. tartronate semialdehyde reductase, NADP (EC 1.1.1.60), encoded by Acinetobacter_baumannii_ATCC_17978__.RAST.CDS.3236.
- 2-phosphonatoglycolate(3-) + H2O → glycolate + phosphate in the cytosol. Phosphoglycolate Phosphatase (EC 3.1.3.18), encoded by Acinetobacter_baumannii_ATCC_17978__.RAST.CDS.1709 or Acinetobacter_baumannii_ATCC_17978__.RAST.CDS.2194.
- NAD+ + L-tartrate ⇌ H+ + NADH + Oxaloglycolate in the cytosol. tartrate dehydrogenase (EC 1.1.1.93), encoded by Acinetobacter_baumannii_ATCC_17978__.RAST.CDS.2216 and Acinetobacter_baumannii_ATCC_17978__.RAST.CDS.2216.
- NAD+ + meso-Tartrate ⇌ H+ + NADH + Oxaloglycolate in the cytosol. meso-Tartaric acid:NAD+ oxidoreductase (EC 1.1.1.93), encoded by Acinetobacter_baumannii_ATCC_17978__.RAST.CDS.2216 and Acinetobacter_baumannii_ATCC_17978__.RAST.CDS.2216.

Genes: Acinetobacter_baumannii_ATCC_17978__.RAST.CDS.426, Acinetobacter_baumannii_ATCC_17978__.RAST.CDS.425, Acinetobacter_baumannii_ATCC_17978__.RAST.CDS.3550, Acinetobacter_baumannii_ATCC_17978__.RAST.CDS.2322, Acinetobacter_baumannii_ATCC_17978__.RAST.CDS.228, Acinetobacter_baumannii_ATCC_17978__.RAST.CDS.3612, Acinetobacter_baumannii_ATCC_17978__.RAST.CDS.1875, Acinetobacter_baumannii_ATCC_17978__.RAST.CDS.2477, Acinetobacter_baumannii_ATCC_17978__.RAST.CDS.3019, Acinetobacter_baumannii_ATCC_17978__.RAST.CDS.25, Acinetobacter_baumannii_ATCC_17978__.RAST.CDS.1996, Acinetobacter_baumannii_ATCC_17978__.RAST.CDS.1709, Acinetobacter_baumannii_ATCC_17978__.RAST.CDS.2194, Acinetobacter_baumannii_ATCC_17978__.RAST.CDS.2216, Acinetobacter_baumannii_ATCC_17978__.RAST.CDS.3236